# Cardiolipin Biosynthesis CL(15:0/15:0/a-17:0/19:0) (SMP0204516)

Organism: Homo sapiens
Category: Metabolite Pathway / Metabolic

## Summary
Cardiolipin (CL) is an important component of the inner mitochondrial membrane where it constitutes about 20% of the total lipid composition. It is essential for the optimal function of numerous enzymes that are involved in mitochondrial energy metabolism (Wikipedia). Cardiolipin biosynthesis occurs mainly in the mitochondria, but there also exists an alternative synthesis route for CDP-diacylglycerol that takes place in the endoplasmic reticulum. This second route may supplement this pathway. All membrane-localized enzymes are coloured dark green in the image. First, dihydroxyacetone phosphate (or glycerone phosphate) from glycolysis is used by the cytosolic enzyme glycerol-3-phosphate dehydrogenase [NAD(+)] to synthesize sn-glycerol 3-phosphate. Second, the mitochondrial outer membrane enzyme glycerol-3-phosphate acyltransferase esterifies an acyl-group to the sn-1 position of sn-glycerol 3-phosphate to form 1-acyl-sn-glycerol 3-phosphate (lysophosphatidic acid or LPA). Third, the enzyme 1-acyl-sn-glycerol-3-phosphate acyltransferase converts LPA into phosphatidic acid (PA or 1,2-diacyl-sn-glycerol 3-phosphate) by esterifying an acyl-group to the sn-2 position of the glycerol backbone. PA is then transferred to the inner mitochondrial membrane to continue cardiolipin synthesis. Fourth, magnesium-dependent phosphatidate cytidylyltransferase catalyzes the conversion of PA into CDP-diacylglycerol. Fifth, CDP-diacylglycerol--glycerol-3-phosphate 3-phosphatidyltransferase synthesizes phosphatidylglycerophosphate (PGP). Sixth, phosphatidylglycerophosphatase and protein-tyrosine phosphatase dephosphorylates PGP to form phosphatidylglycerol (PG). Last, cardiolipin synthase catalyzes the synthesis of cardiolipin by transferring a phosphatidyl group from a second CDP-diacylglycerol to PG. It requires a divalent metal cation cofactor.

## References
PMID 16678169, PMID 21173190, PMID 22409430, PMID 18238778, PMID 24549054, PMID 7772607, PMID 14702039, PMID 17974005